A KEGG organism pathway
Organism: Pseudomonas aeruginosa B18 (Prokaryotes > Bacteria > other Gammaproteobacteria > Pseudomonas)
Derived from the reference map by orthology, which does not show that the pathway is active here.

[Interactions and regulation (reference wiring, genes placed by orthology)]
- UDPMurNAc(oyl-L-Ala-D-gamma-Glu-L-Lys-D-Ala-D-Ala) inhibits B18_03660 [ampR].
- Colistin (INN)/Polymyxin B (INN) indirectly activates B18_20850 [parS].
- B18_20850 [parS] activates B18_20855 [parR] by phosphorylation.
- B18_20855 [parR] represses expression of B18_06940 [oprD]/B18_16470 [oprD]/B18_25950 [oprD].
- B18_20855 [parR] induces expression of B18_22000 [mexX] and B18_21995 [mexY].
- B18_06940 [oprD]/B18_16470 [oprD]/B18_25950 [oprD] activates beta-Lactam antibiotics.
- beta-Lactam antibiotics inhibits B18_10615 [mrcA], B18_03050 [mrdA], B18_14260 [ftsI]/B18_23435 [ftsI] and the complex of B18_05735 [acrB]/B18_14480 [acrB]/B18_21995 [mexY] + B18_05740 [acrA]/B18_14485 [acrA]/B18_22000 [mexX] + B18_03835 [tolC] group (B18_03835 [tolC], B18_10975 [tolC], B18_13060 [tolC], B18_02510 [oprM], B18_05730 [oprM], B18_10040 [oprM], B18_24035 [oprM], B18_24705 [oprM]).
- beta-Lactam antibiotics indirectly activates B18_14385 [ampG].
- B18_14385 [ampG] indirectly activates B18_28000 [nagZ].
- B18_28000 [nagZ] indirectly inhibits B18_03660 [ampR].
- B18_08400 [rtcB] indirectly inhibits B18_22005 [mexZ].
- B18_22005 [mexZ] represses expression of B18_22000 [mexX] and B18_21995 [mexY].
- B18_05745 [mexR] represses expression of B18_05740 [acrA]/B18_14485 [acrA], B18_05735 [acrB]/B18_14480 [acrB] and B18_02510 [oprM] group (B18_02510 [oprM], B18_05730 [oprM], B18_10040 [oprM], B18_24035 [oprM], B18_24705 [oprM]).
- B18_00850 [nalD] represses expression of B18_05740 [acrA]/B18_14485 [acrA], B18_05735 [acrB]/B18_14480 [acrB] and B18_02510 [oprM] group.
- B18_03665 [blaPDC] inhibits beta-Lactam antibiotics.
- B18_08190 [blaOXA-50] inhibits beta-Lactam antibiotics.

[Genes]
- B18_28000: beta-N-acetylhexosaminidase [K01207; EC 3.2.1.52]
- B18_05740: membrane fusion protein, multidrug efflux system [K03585]
- B18_14485: membrane fusion protein, multidrug efflux system [K03585]
- B18_14260: cell division protein FtsI (penicillin-binding protein 3) [K03587; EC 3.4.16.4]
- B18_23435: cell division protein FtsI (penicillin-binding protein 3) [K03587; EC 3.4.16.4]
- B18_10615: penicillin-binding protein 1A [K05366; EC 2.4.99.28, 3.4.16.4]
- B18_03050: penicillin-binding protein 2 [K05515; EC 3.4.16.4]
- B18_14385: MFS transporter, PAT family, beta-lactamase induction signal transducer AmpG [K08218]
- B18_03835: outer membrane protein [K12340]
- B18_10975: outer membrane protein [K12340]
- B18_13060: TolC family protein [K12340]
- B18_03660: LysR family transcriptional regulator, regulator of gene expression of beta-lactamase [K17850]
- B18_20850: two-component system, OmpR family, sensor kinase ParS [K18072; EC 2.7.13.3]
- B18_20855: two-component system, OmpR family, response regulator ParR [K18073]
- B18_06940: OprD family porin [K18093; EC 3.4.21.-]
- B18_16470: imipenem/basic amino acid-specific outer membrane pore [K18093; EC 3.4.21.-]
- B18_25950: OprD family porin [K18093; EC 3.4.21.-]
- B18_22000: membrane fusion protein, multidrug efflux system [K18094]
- B18_21995: multidrug efflux pump [K18095]
- B18_22005: TetR/AcrR family transcriptional regulator, mexXY operon repressor [K18129]
- B18_05745: MarR family transcriptional regulator, repressor of the mexAB-oprM multidrug resistance operon [K18131]
- B18_00850: TetR/AcrR family transcriptional regulator, repressor of the mexAB-oprM multidrug resistance operon [K18135]
- B18_05735: multidrug efflux pump [K18138]
- B18_14480: multidrug efflux pump [K18138]
- B18_02510: efflux transporter outer membrane subunit [K18139]
- B18_05730: outer membrane protein, multidrug efflux system [K18139]
- B18_10040: efflux transporter outer membrane subunit [K18139]
- B18_24035: pyoverdine export/recycling transporter outer membrane subunit OmpQ [K18139]
- B18_24705: multidrug efflux RND transporter outer membrane subunit OpmB [K18139]
- B18_08400: release factor H-coupled RctB family protein [K18148]
- B18_08190: beta-lactamase class D OXA-50 [K18973; EC 3.5.2.6]
- B18_03665: beta-lactamase class C PDC [K20320; EC 3.5.2.6]

This pathway is beta-Lactam resistance - Pseudomonas aeruginosa B18.
KEGG pathway sech01501
Class: Human Diseases > Drug resistance: antimicrobial
